AGORA2 Salmonella enterica subsp enterica serovar Enteritidis str 629163: Peptide metabolism
Organism: Salmonella enterica subsp enterica serovar Enteritidis str 629163
18 reactions and 9 genes.

reaction | equation | compartment | EC | gene rule | PMID
ALAASP1c: Hydrolysis of L-alanyl-L-aspartate | L-alanyl-L-aspartate + Water ⇌ L-alanine + L-aspartate | cytosol | 3.4.11.23 | (SEEE9163_RS34240 or WP_001018214.1) or SEEE9163_RS29395 or SEEE9163_RS42120 or SEEE9163_RS30875 or SEEE9163_RS43630 or (WP_000133534.1 or SEEE9163_RS25970) or (SEEE9163_RS43630 or SEEE9163_RS25300) | -
ALAGLN1c: Hydrolysis of L-alanyl-L-glutamine | L-alanyl-L-glutamine + Water ⇌ L-alanine + L-glutamine | cytosol | 3.4.11.23 | (SEEE9163_RS34240 or WP_001018214.1) or SEEE9163_RS29395 or SEEE9163_RS42120 or SEEE9163_RS30875 or SEEE9163_RS43630 or (SEEE9163_RS25970 or WP_000133534.1) or (SEEE9163_RS43630 or SEEE9163_RS25300) | -
ALAGLU1c: Hydrolysis of L-alanyl-L-glutamate | L-alanyl-L-glutamate + Water ⇌ L-alanine + L-glutamate | cytosol | 3.4.11.23 | (SEEE9163_RS34240 or WP_001018214.1) or SEEE9163_RS29395 or SEEE9163_RS42120 or SEEE9163_RS30875 or SEEE9163_RS43630 or (SEEE9163_RS25970 or WP_000133534.1) or (SEEE9163_RS25300 or SEEE9163_RS43630) | -
ALAGLY1c: Hydrolysis of L-alanylglycine | L-alanylglycine + Water ⇌ L-alanine + Glycine | cytosol | 3.4.11.23 | (SEEE9163_RS34240 or WP_001018214.1) or SEEE9163_RS29395 or SEEE9163_RS42120 or SEEE9163_RS30875 or SEEE9163_RS43630 or (WP_000133534.1 or SEEE9163_RS25970) or (SEEE9163_RS43630 or SEEE9163_RS25300) | -
ALAHIS1c: Hydrolysis of L-alanyl-L-histidine | L-alanyl-L-histidine + Water ⇌ L-alanine + L-histidine | cytosol | 3.4.11.23 | (SEEE9163_RS34240 or WP_001018214.1) or SEEE9163_RS29395 or SEEE9163_RS42120 or SEEE9163_RS30875 or SEEE9163_RS43630 or (SEEE9163_RS25970 or WP_000133534.1) or (SEEE9163_RS43630 or SEEE9163_RS25300) | -
ALALEU1c: Hydrolysis of L-alanyl-L-leucine | L-alanyl-L-leucine + Water ⇌ L-alanine + L-leucine | cytosol | 3.4.11.23 | (WP_001018214.1 or SEEE9163_RS34240) or SEEE9163_RS29395 or SEEE9163_RS42120 or SEEE9163_RS30875 or SEEE9163_RS43630 or (SEEE9163_RS25970 or WP_000133534.1) or (SEEE9163_RS25300 or SEEE9163_RS43630) | -
ALATHR1c: Hydrolysis of L-alanyl-L-threonine | L-alanyl-L-threonine + Water ⇌ L-alanine + L-threonine | cytosol | 3.4.11.23 | (WP_001018214.1 or SEEE9163_RS34240) or SEEE9163_RS29395 or SEEE9163_RS42120 or SEEE9163_RS30875 or SEEE9163_RS43630 or (SEEE9163_RS25970 or WP_000133534.1) or (SEEE9163_RS25300 or SEEE9163_RS43630) | -
METALA1c: Hydrolysis of L-methionyl-L-alanine | Water + L-methionyl-L-alanine ⇌ L-alanine + L-methionine | cytosol | 3.4.11.23 | (SEEE9163_RS34240 or WP_001018214.1) or SEEE9163_RS29395 or SEEE9163_RS42120 or SEEE9163_RS30875 or SEEE9163_RS43630 or (SEEE9163_RS25970 or WP_000133534.1) or (SEEE9163_RS43630 or SEEE9163_RS25300) | -
GLYMET1c: Hydrolysis of Glycyl-L-methionine | Glycyl-L-methionine + Water ⇌ Glycine + L-methionine | cytosol | 3.4.11.23 | (WP_001018214.1 or SEEE9163_RS34240) or SEEE9163_RS29395 or SEEE9163_RS42120 or SEEE9163_RS30875 or SEEE9163_RS43630 or (SEEE9163_RS25970 or WP_000133534.1) or (SEEE9163_RS25300 or SEEE9163_RS43630) | -
GLYASN1c: Hydrolysis of Glycyl-L-asparagine | Glycyl-L-asparagine + Water ⇌ L-asparagine + Glycine | cytosol | 3.4.11.23 | (WP_001018214.1 or SEEE9163_RS34240) or SEEE9163_RS29395 or SEEE9163_RS42120 or SEEE9163_RS30875 or SEEE9163_RS43630 or (WP_000133534.1 or SEEE9163_RS25970) or (SEEE9163_RS25300 or SEEE9163_RS43630) | -
GLYASP1c: Hydrolysis of Glycyl-L-aspartate | Glycyl-L-aspartate + Water ⇌ L-aspartate + Glycine | cytosol | 3.4.11.23 | (WP_001018214.1 or SEEE9163_RS34240) or SEEE9163_RS29395 or SEEE9163_RS42120 or SEEE9163_RS30875 or SEEE9163_RS43630 or (WP_000133534.1 or SEEE9163_RS25970) or (SEEE9163_RS43630 or SEEE9163_RS25300) | -
GLYGLN1c: Hydrolysis of Glycyl-L-glutamine | Glycyl-L-glutamine + Water ⇌ L-glutamine + Glycine | cytosol | 3.4.11.23 | (SEEE9163_RS34240 or WP_001018214.1) or SEEE9163_RS29395 or SEEE9163_RS42120 or SEEE9163_RS30875 or SEEE9163_RS43630 or (SEEE9163_RS25970 or WP_000133534.1) or (SEEE9163_RS25300 or SEEE9163_RS43630) | -
GLYGLU1c: Hydrolysis of Glycyl-L-glutamate | Glycyl-L-glutamate + Water ⇌ L-glutamate + Glycine | cytosol | 3.4.11.23 | (WP_001018214.1 or SEEE9163_RS34240) or SEEE9163_RS29395 or SEEE9163_RS42120 or SEEE9163_RS30875 or SEEE9163_RS43630 or (WP_000133534.1 or SEEE9163_RS25970) or (SEEE9163_RS43630 or SEEE9163_RS25300) | -
GLYLEUHYDROc: Hydrolysis of Glycylleucine | Glycylleucine + Water ⇌ Glycine + L-leucine | cytosol | 3.4.11.2 | (WP_001018214.1 or SEEE9163_RS34240) or SEEE9163_RS29395 or SEEE9163_RS42120 or SEEE9163_RS30875 or SEEE9163_RS43630 or (SEEE9163_RS25970 or WP_000133534.1) or (SEEE9163_RS43630 or SEEE9163_RS25300) | -
GLYPHEHYc: Hydrolysis of Glycylphenylalanine | Glycylphenylalanine + Water ⇌ Glycine + L-phenylalanine | cytosol | 3.4.11.2 | (WP_001018214.1 or SEEE9163_RS34240) or SEEE9163_RS29395 or SEEE9163_RS42120 or SEEE9163_RS30875 or SEEE9163_RS43630 or (SEEE9163_RS25970 or WP_000133534.1) or (SEEE9163_RS25300 or SEEE9163_RS43630) | -
GLYPROPRO1c: Hydrolysis of Prolylglycine | Glycylproline + Water ⇌ Glycine + L-proline | cytosol | 3.4.13.18 | (SEEE9163_RS34240 or WP_001018214.1) or SEEE9163_RS29395 or SEEE9163_RS42120 or SEEE9163_RS30875 or SEEE9163_RS43630 or (SEEE9163_RS25970 or WP_000133534.1) or (SEEE9163_RS25300 or SEEE9163_RS43630) | -
GLYTYR1c: Hydrolysis of Glycyl-L-tyrosine | Glycyl-L-tyrosine + Water ⇌ Glycine + L-tyrosine | cytosol | 3.4.11.23 | (SEEE9163_RS34240 or WP_001018214.1) or SEEE9163_RS29395 or SEEE9163_RS42120 or SEEE9163_RS30875 or SEEE9163_RS43630 or (SEEE9163_RS25970 or WP_000133534.1) or (SEEE9163_RS43630 or SEEE9163_RS25300) | -
AMPTASEGC: Gly-Cys aminopeptidase | Gly-Cys + Water → L-cysteine + Glycine | cytosol | - | (SEEE9163_RS34240 or WP_001018214.1) or SEEE9163_RS29395 or SEEE9163_RS42120 or SEEE9163_RS30875 or SEEE9163_RS43630 or (SEEE9163_RS25970 or WP_000133534.1) or (SEEE9163_RS25300 or SEEE9163_RS43630) | -

Genes: SEEE9163_RS34240, WP_001018214.1, SEEE9163_RS29395, SEEE9163_RS42120, SEEE9163_RS30875, SEEE9163_RS43630, WP_000133534.1, SEEE9163_RS25970, SEEE9163_RS25300